Propanoate metabolism in an organism or community that the file does not name
Subsystem of BF_SR (itsamit/BovineGut), a genome-scale metabolic model of an organism or community that the file does not name. It holds 17 reactions and 18 genes.
The model file names no subsystems; reactions are grouped by the subsystem or pathway that their identifiers have in BiGG, VMH, KEGG or MetaCyc, so a group may be only a fragment of its pathway.

- D-methylmalonyl-CoA + Pyruvate <=> Propionyl-CoA + Oxaloacetate in the c0sr. (S)-2-Methyl-3-oxopropanoyl-CoA:pyruvate carboxyltransferase (EC 2.1.3.1), encoded by fig|6666666.1104745.peg.2840.
- Pyruvate + Malonyl-CoA <=> Acetyl-CoA + Oxaloacetate in the c0sr. Malonyl CoA pyruvate carboxytransferase (EC 2.1.3.1), encoded by fig|6666666.1104745.peg.2840.
- CoA + 2-Oxobutyrate <=> Formate + Propionyl-CoA in the c0sr. propanoyl CoA formate C propanoyltransferase (EC 2.3.1.-, 2.3.1.54), encoded by fig|6666666.1104745.peg.511.
- H+ + D-methylmalonyl-CoA => CO2 + Propionyl-CoA in the c0sr. S methylmalonyl CoA carboxy lyase propanoyl CoA forming (EC 4.1.1.41, 4.1.1.94, 7.2.4.3), encoded by fig|6666666.1104745.peg.563.
- 3-Oxopropanoate + NADP + CoA <=> NADPH + H+ + Malonyl-CoA in the c0sr. 3 oxopropanoate NADP plus oxidoreductase CoA malonylating (EC 1.2.1.-, 1.2.1.18, 1.2.1.75), encoded by fig|6666666.1104745.peg.569.
- Glycerone-phosphate => 2-Oxopropanal + Phosphate in the c0sr. glycerone phosphate phosphate lyase methylglyoxal forming (EC 4.2.3.3), encoded by fig|6666666.1104745.peg.948.
- 2-Hydroxybutyrate + NAD <=> NADH + H+ + 2-Oxobutyrate in the c0sr. 2-Hydroxybutyrate:NAD+ oxidoreductase (EC 1.1.1.27), encoded by fig|6666666.1104745.peg.2141 or fig|6666666.1104745.peg.2504.
- D-methylmalonyl-CoA + Pyruvate <=> Propionyl-CoA + Oxaloacetate in the c0bf. (S)-2-Methyl-3-oxopropanoyl-CoA:pyruvate carboxyltransferase (EC 2.1.3.1), encoded by fig|6666666.1032887.peg.942.
- Malonyl-CoA + Pyruvate <=> Acetyl-CoA + Oxaloacetate in the c0bf. Malonyl CoA pyruvate carboxytransferase (EC 2.1.3.1), encoded by fig|6666666.1032887.peg.942.
- CoA + 2-Oxobutyrate <=> Formate + Propionyl-CoA in the c0bf. propanoyl CoA formate C propanoyltransferase (EC 2.3.1.-, 2.3.1.54), encoded by fig|6666666.1032887.peg.2820.
- Phosphate + Propionyl-CoA <=> Propionyl phosphate + CoA in the c0bf. propanoyl CoA phosphate propanoyltransferase (EC 2.3.1.-, 2.3.1.222, 2.3.1.8), encoded by fig|6666666.1032887.peg.539.
- ATP + Propionate <=> ADP + Propionyl phosphate in the c0bf. ATP propanoate phosphotransferase (EC 2.7.2.1, 2.7.2.15), encoded by fig|6666666.1032887.peg.540.
- H+ + D-methylmalonyl-CoA => CO2 + Propionyl-CoA in the c0bf. S methylmalonyl CoA carboxy lyase propanoyl CoA forming (EC 4.1.1.41, 4.1.1.94, 7.2.4.3), encoded by fig|6666666.1032887.peg.2331 or fig|6666666.1032887.peg.2334.
- 3-Oxopropanoate + NADP + CoA <=> NADPH + H+ + Malonyl-CoA in the c0bf. 3 oxopropanoate NADP plus oxidoreductase CoA malonylating (EC 1.2.1.-, 1.2.1.18, 1.2.1.75), encoded by fig|6666666.1032887.peg.18.
- Glycerone-phosphate => 2-Oxopropanal + Phosphate in the c0bf. glycerone phosphate phosphate lyase methylglyoxal forming (EC 4.2.3.3), encoded by fig|6666666.1032887.peg.521 or fig|6666666.1032887.peg.1108.
- 1,2-Propanediol + NAD <=> L-Lactaldehyde + NADH + H+ in the c0bf. Propane-1,2-diol:NAD+ oxidoreductase (EC 1.1.1.77), encoded by fig|6666666.1032887.peg.518 or fig|6666666.1032887.peg.518.
- 2-Hydroxybutyrate + NAD <=> NADH + H+ + 2-Oxobutyrate in the c0bf. 2-Hydroxybutyrate:NAD+ oxidoreductase (EC 1.1.1.27), encoded by fig|6666666.1032887.peg.116.